output (mishakula-group/BioEMMA_article): pyruvate fermentation to (R)-acetoin II
Organism: an organism or community that the file does not name
7 reactions and 6 genes.

- H+ + 2 Pyruvate → CO2 + ALCTT in the cytosol. pyruvate:pyruvate acetaldehydetransferase (decarboxylating) (EC 2.2.1.6, 4.1.3.18), encoded by (GJPNBCKF_00532 or GJPNBCKF_01575 or GJPNBCKF_02109 or GJPNBCKF_03822) and GJPNBCKF_01576.
- ALCTT + TPP ⇌ Pyruvate + 2-Hydroxyethyl-ThPP in the cytosol. 2-Acetolactate pyruvate-lyase (carboxylating) (EC 2.2.1.6, 4.1.3.18), encoded by (GJPNBCKF_00532 or GJPNBCKF_01575 or GJPNBCKF_02109 or GJPNBCKF_03822) and GJPNBCKF_01576.
- H+ + Pyruvate + TPP → CO2 + 2-Hydroxyethyl-ThPP in the cytosol. pyruvate:thiamin diphosphate acetaldehydetransferase (decarboxylating) (EC 1.2.4.1), encoded by (GJPNBCKF_00532 or GJPNBCKF_01575 or GJPNBCKF_02109 or GJPNBCKF_03822) and GJPNBCKF_01576 and GJPNBCKF_01609.
- 2-Hydroxyethyl-ThPP + 2-Oxobutyrate ⇌ TPP + 2-Aceto-2-hydroxybutanoate in the cytosol. (S)-2-Aceto-2-hydroxybutanoate pyruvate-lyase (carboxylating) (EC 2.2.1.6, 4.1.3.18), encoded by (GJPNBCKF_00532 or GJPNBCKF_01575 or GJPNBCKF_02109 or GJPNBCKF_03822) and GJPNBCKF_01576.
- TPP + (2S)-2-hydroxy-2-methyl-3-oxobutanoate ⇌ Pyruvate + 2-Hydroxyethyl-ThPP in the cytosol. (S)-2-Acetolactate pyruvate-lyase (carboxylating) (EC 2.2.1.6, 4.1.3.18), encoded by (GJPNBCKF_00532 or GJPNBCKF_01575 or GJPNBCKF_02109 or GJPNBCKF_03822) and GJPNBCKF_01576.
- H+ + Pyruvate + 2-Oxobutyrate → CO2 + 2-Aceto-2-hydroxybutanoate in the cytosol. pyruvate:2-oxobutanoate acetaldehydetransferase (decarboxylating) (EC 2.2.1.6, 4.1.3.18), encoded by (GJPNBCKF_00532 or GJPNBCKF_01575 or GJPNBCKF_02109 or GJPNBCKF_03822) and GJPNBCKF_01576.
- H+ + 2 Pyruvate → CO2 + (2S)-2-hydroxy-2-methyl-3-oxobutanoate in the cytosol. pyruvate:pyruvate acetaldehydetransferase (decarboxylating) (EC 2.2.1.6, 4.1.3.18), encoded by (GJPNBCKF_00532 or GJPNBCKF_01575 or GJPNBCKF_02109 or GJPNBCKF_03822) and GJPNBCKF_01576.